One subsystem of Pantoea.dispersa_12_model (LanCong07/maize), a genome-scale metabolic model of Pantoea dispersa: 14 reactions and 1 gene.
The model file names no subsystems; reactions are grouped by the subsystem or pathway that their identifiers have in BiGG, VMH, KEGG or MetaCyc, so a group may be only a fragment of its pathway.

1. Adenylate kinase, EC 2.7.4.3
   AMP + ATP <=> 2 ADP  (cytosol)

2. Adenylate cyclase, EC 4.6.1.1
   ATP => CAMP + Diphosphate  (cytosol)
   Genes: bin1_fa_4

3. 3',5'-cyclic-nucleotide phosphodiesterase, EC 3.1.4.17, 3.1.4.53
   CAMP + H2O => AMP + H+  (cytosol)

4. Cytidylate kinase (CMP), EC 2.7.4.14, 2.7.4.25
   ATP + CMP <=> ADP + CDP  (cytosol)

5. Pyruvate kinase(4), EC 2.7.1.40
   CDP + H+ + Phosphoenolpyruvate => CTP + Pyruvate  (cytosol)

6. DTMP kinase, EC 2.7.4.12, 2.7.4.13, 2.7.4.9
   ATP + DTMP <=> ADP + DTDP  (cytosol)

7. RE2954
   DTDP + H+ + Phosphoenolpyruvate => DTTP + Pyruvate  (cytosol)

8. Guanylate kinase (GMP:ATP), EC 2.7.4.8
   ATP + GMP <=> ADP + GDP  (cytosol)

9. 5'-nucleotidase (IMP), EC 3.1.3.5, 3.1.3.99
   H2O + IMP => Inosine + Phosphate  (cytosol)

10. Purine-nucleoside phosphorylase (Inosine), EC 2.4.2.1, 2.4.2.15
   Inosine + Phosphate <=> Hypoxanthine + Alpha-D-Ribose 1-phosphate  (cytosol)

11. Pyrimidine-nucleoside phosphorylase (uracil), EC 2.4.2.2, 2.4.2.3
   Phosphate + Uridine <=> Alpha-D-Ribose 1-phosphate + Uracil  (cytosol)

12. 5'-nucleotidase (UMP), EC 3.1.3.5
   H2O + UMP => Phosphate + Uridine  (cytosol)

13. Pyruvate kinase(2), EC 2.7.1.40
   H+ + Phosphoenolpyruvate + UDP => Pyruvate + UTP  (cytosol)

14. UMP kinase, EC 2.7.4.14, 2.7.4.22, 2.7.4.4
   ATP + UMP <=> ADP + UDP  (cytosol)

Subsystem: Nucleotide Salvage Pathway